SRR9220658.asm1 (Gibbons-Lab/2021_microbiome_course_data): Reactions with no subsystem
Organism: an organism or community that the file does not name
55 reactions and 49 genes.

- NADH + Phenylacetaldehyde <-> NAD+ + Phenylethyl alcohol in the cytosol. Aryl alcohol dehydrogenase, encoded by k141_32_16.
- Decanoyl-CoA (n-C10:0CoA) + NAD+ -> Trans-Dec-2-enoyl-CoA + H+ + NADH in the cytosol. Acyl-CoA dehydrogenase (decanoyl-CoA) (EC 1.3.99.3), encoded by k141_190_131. MetaNetX MNXR95311.
- Dodecanoyl-CoA (n-C12:0CoA) + NAD+ -> Trans-Dodec-2-enoyl-CoA + H+ + NADH in the cytosol. Acyl-CoA dehydrogenase (dodecanoyl-CoA), encoded by k141_190_131. Rhea 45408, 45409; MetaNetX MNXR95313.
- Citrate <-> Cis-Aconitate + H2O in the cytosol. Aconitase I, encoded by k141_168_281.
- Cis-Aconitate + H2O <-> Isocitrate in the cytosol. Aconitase II, encoded by k141_168_281.
- 3'-Phosphoadenylylselenate + Reduced thioredoxin -> 2 H+ + Adenosine 3',5'-bisphosphate + Selenite + Oxidized thioredoxin in the cytosol. Phosphoadenylyl selenate reductase  thioredoxin, encoded by k141_184_65 or k141_195_14 or k141_26_6.
- 5-amino-1-(5-phospho-D-ribosyl)imidazole + ATP + CO2 + H2O -> 5-Carboxyamino-1-(5-phospho-D-ribosyl)imidazole + ADP + 2 H+ + Phosphate in the cytosol. Phosphoribosylaminoimidazole carboxylase, encoded by k141_116_11.
- 5-Carboxyamino-1-(5-phospho-D-ribosyl)imidazole -> 5-amino-1-(5-phospho-D-ribosyl)imidazole-4-carboxylate in the cytosol. Phosphoribosylaminoimidazole carboxymutase, encoded by k141_116_12.
- Chorismate + Ammonia -> Anthranilate + H2O + Pyruvate in the cytosol. Anthranilate synthase (NH3), encoded by k141_27_11 and k141_63_191.
- 2 H+ + Pyruvate + Thiamine diphosphate -> 2-(alpha-Hydroxyethyl)thiamine diphosphate + CO2 in the cytosol. Pyruvate acetaldehydetransferase (decarboxylating), encoded by k141_146_116 and k141_168_244 and k141_184_76.
- 2-(alpha-Hydroxyethyl)thiamine diphosphate + 2-Oxobutanoate -> (S)-2-Aceto-2-hydroxybutanoate + H+ + Thiamine diphosphate in the cytosol. 2-aceto-2-hydroxybutanoate synthase, encoded by k141_146_116 and k141_168_244 and k141_184_76.
- 2-(alpha-Hydroxyethyl)thiamine diphosphate <-> Acetaldehyde + Thiamine diphosphate in the cytosol. PDC, no gene assigned.
- 0.000223 10-Formyltetrahydrofolate + 0.513689 L-Alanine + 0.000223 S-Adenosyl-L-methionine + 0.295792 L-Arginine + 0.241055 L-Asparagine + 0.241055 L-Aspartate + 54.1248 ATP + 0.005205 Calcium + 0.005205 Chloride + 0.000576 CoA + 0.0001 Co2+ + 0.133508 CTP + 0.000709 Copper + 0.09158 L-Cysteine + 0.026166 DATP + 0.027017 DCTP + 0.027017 DGTP + 0.026166 DTTP + 0.000223 FAD + 0.006715 Fe2+ + 0.007808 Iron (Fe3+) + 0.26316 L-Glutamine + 0.26316 L-Glutamate + 0.612638 Glycine + 0.215096 GTP + 48.6015 H2O + 0.094738 L-Histidine + 0.290529 L-Isoleucine + 0.195193 Potassium + 0.450531 L-Leucine + 0.343161 L-Lysine + 0.153686 L-Methionine + 0.008675 Magnesium + 0.000223 5,10-Methylenetetrahydrofolate + 0.000691 Manganese + 0.0001 Menaquinol 8 + 0.001831 NAD+ + 0.000447 NADP+ + 0.185265 L-Phenylalanine + 0.221055 L-Proline + 0.000223 Pyridoxal 5'-phosphate + 0.000223 Riboflavin C17H20N4O6 + 0.215792 L-Serine + 0.004338 Sulfate + 0.000223 5,6,7,8-Tetrahydrofolate + 0.000223 Thiamine diphosphate + 0.253687 L-Threonine + 0.056843 L-Tryptophan + 0.137896 L-Tyrosine + 0.1 Undecaprenyl-diphospho-N-acetylmuramoyl-(N-acetylglucosamine)-L-ala-D-glu-meso-2,6-diaminopimeloyl-D-ala-D-ala + 0.144104 UTP + 0.423162 L-Valine + 0.000341 Zinc -> 53.95 ADP + 53.95 H+ + 53.9457 Phosphate + 0.773903 Diphosphate in the cytosol. Biomass reaction, no gene assigned.
- 2-(alpha-Hydroxyethyl)thiamine diphosphate + Pyruvate -> (S)-2-Acetolactate + H+ + Thiamine diphosphate in the cytosol. Acetolactate synthase, encoded by k141_146_116 and k141_168_244 and k141_184_76.
- 2 H+ + NADH + Ammonia + Pyruvate -> L-Alanine + H2O + NAD+ in the cytosol. L-alanine dehydrogenase, encoded by k141_20_9.
- L-Asparagine + H2O -> L-Aspartate + H+ + Ammonia in the cytosol. L-asparaginase, encoded by k141_209_27.
- L-Aspartate + H2O + O2 -> Hydrogen peroxide + H+ + Ammonia + Oxaloacetate in the cytosol. L-aspartate oxidase (deaminating; oxaloacetate), encoded by k141_1_126.
- 2 Hydrogen peroxide -> 2 H2O + O2 in the periplasm. Catalase  periplasm, encoded by k141_93_121.
- ATP + CO2 + Ammonia -> ADP + Carbamoyl phosphate + H+ in the cytosol. Carbamate kinase, encoded by k141_116_10.
- ATP + Ammonia + UTP -> ADP + CTP + H+ + Phosphate in the cytosol. CTP synthase (NH3), encoded by k141_145_216.
- Cyanate + 2 H+ + Bicarbonate -> 2 CO2 + Ammonia in the cytosol. Cyanate aminohydrolase, encoded by k141_203_147.
- Dihydromonapterin + H+ + NADH -> NAD+ + Tetrahydromonapterin in the cytosol. Dihydromonapterin reductase, encoded by k141_143_15.
- 2 5 Diamino 6 hydroxy 4 5 phosphoribosylamino pyrimidine + H2O -> 5-Amino-6-(5'-phosphoribosylamino)uracil + Ammonia in the cytosol. Diaminohydroxyphosphoribosylaminopyrimidine deaminase, encoded by k141_203_80.
- N2-Formyl-N1-(5-phospho-D-ribosyl)glycinamide + 2 H+ + 5,6,7,8-Tetrahydrofolate -> N1-(5-Phospho-D-ribosyl)glycinamide + H2O + 5,10-Methenyltetrahydrofolate in the cytosol. FGFT, encoded by k141_146_8 or k141_93_241.
- Flavodoxin (oxidized) - obsolete + H+ + NADPH -> Flavodoxin (reduced) - obsolete + NADP+ in the cytosol. Flavodoxin reductase (NADPH) (EC 1.19.1.1), encoded by (k141_118_61 and k141_167_91) or (k141_145_90 and k141_167_91). KEGG R11485; MetaNetX MNXR99598.
- H+ + Bicarbonate <-> Carbonic acid in the cytosol. Carboxylic acid dissociation, spontaneous (no gene). MetaNetX MNXR138494.
- L-Histidinol + NAD+ -> 2 H+ + L-Histidinal + NADH in the cytosol. Histidinol dehydrogenase, encoded by k141_21_19.
- H2O + L-Histidinal + NAD+ -> H+ + L-Histidine + NADH in the cytosol. Histidinal dehydrogenase, encoded by k141_21_19.
- H2O + 4 Porphobilinogen -> 4 H+ + Hydroxymethylbilane + 4 Ammonia in the cytosol. Hydroxymethylbilane synthase, encoded by k141_184_45.
- H+ + L-Malate -> CO2 + L-Lactate in the cytosol. Malolactic enzyme, encoded by k141_32_15.
- 2-C-methyl-D-erythritol 2,4-cyclodiphosphate + 2 Reduced ferredoxin + H+ -> 2 Oxidized ferredoxin + 1-hydroxy-2-methyl-2-(E)-butenyl 4-diphosphate + H2O in the cytosol. 2C-methyl-D-erythritol 2,4 cyclodiphosphate dehydratase (FRDX), encoded by k141_1_67.
- Hydrogen peroxide + H+ + NADH -> 2 H2O + NAD+ in the cytosol. NADH peroxidase (EC 1.11.1.1), encoded by k141_145_289 or (k141_118_126 and k141_118_127). Rhea 18509, 18510; KEGG R00090; MetaNetX MNXR101879.
- H+ + NADH + O2 -> Hydrogen peroxide + NAD+ in the cytosol. NADH oxidase (EC 1.6.3.1, 1.6.3.3), encoded by k141_118_126 or k141_145_289. Rhea 11264, 11265; KEGG R07171; MetaNetX MNXR102010.
- H2O + Phosphonate -> Hydrogen + Phosphate in the periplasm. Phosphonate hydrogenase (periplasm), encoded by k141_203_111. Rhea 29451, 29452; MetaNetX MNXR103149.
- Farnesyl diphosphate + 4 Isopentenyl diphosphate -> All-trans-Heptaprenyl diphosphate + 4 Diphosphate in the cytosol. Prenyl transferase, encoded by k141_123_170.
- L-Threonine -> 2-Oxobutanoate + H+ + Ammonia in the cytosol. L-threonine deaminase, encoded by k141_184_72.
- GTP + Thymidine -> DTMP + GDP + H+ in the cytosol. Thymidine kinase GTPThymidine, encoded by k141_109_7.
- C'-(3-Indolyl)-glycerol 3-phosphate -> Glyceraldehyde 3-phosphate + Indole in the cytosol. Tryptophan synthase, encoded by k141_27_7 and k141_27_8.
- Indole + L-Serine <-> H2O + L-Tryptophan in the cytosol. Tryptophan synthase, encoded by k141_27_7 and k141_27_8.
- Indolepyruvate + L-Phenylalanine <-> Phenylpyruvate + L-Tryptophan in the cytosol. Aromatic amino acid aminotransferase phenylalanine, encoded by k141_118_132.
- 4-Methyl-2-oxopentanoate + L-Phenylalanine <-> L-Leucine + Phenylpyruvate in the cytosol. Aromatic amino acid aminotransferase phenylalanine, encoded by k141_118_132.
- 4-Methyl-2-oxopentanoate + L-Tryptophan <-> Indolepyruvate + L-Leucine in the cytosol. Aromatic amino acid aminotransferase tryptophan, encoded by k141_118_132.
- (S)-3-Methyl-2-oxopentanoate + L-Tryptophan <-> L-Isoleucine + Indolepyruvate in the cytosol. Aromatic amino acid aminotransferase tryptophan, encoded by k141_118_132.
- (S)-3-Methyl-2-oxopentanoate + L-Phenylalanine <-> L-Isoleucine + Phenylpyruvate in the cytosol. Aromatic amino acid aminotransferase phenylalanine, encoded by k141_118_132.
- (S)-3-Methyl-2-oxopentanoate + L-Tyrosine <-> 3-(4-Hydroxyphenyl)pyruvate + L-Isoleucine in the cytosol. Aromatic amino acid aminotransferase tyrosine, encoded by k141_118_132.
- 4-Methyl-2-oxopentanoate + L-Tyrosine <-> 3-(4-Hydroxyphenyl)pyruvate + L-Leucine in the cytosol. Aromatic amino acid aminotransferase tyrosine, encoded by k141_118_132.
- Phenylpyruvate + L-Tyrosine <-> 3-(4-Hydroxyphenyl)pyruvate + L-Phenylalanine in the cytosol. Aromatic amino acid aminotransferase tyrosine, encoded by k141_118_132.
- Indolepyruvate + L-Tyrosine <-> 3-(4-Hydroxyphenyl)pyruvate + L-Tryptophan in the cytosol. Aromatic amino acid aminotransferase tyrosine, encoded by k141_118_132.
- 3'-Phosphoadenylylselenate + Glutaredoxin (reduced) -> Glutaredoxin (oxidized) + 2 H+ + Adenosine 3',5'-bisphosphate + Selenite in the cytosol. Phosphoadenylyl selenate reductase  glutaredoxin, encoded by k141_113_44.
- Glutaredoxin (oxidized) + 2 Reduced glutathione -> Glutaredoxin (reduced) + Oxidized glutathione in the cytosol. Glutaredoxin reductase (EC 1.8.4.2), encoded by k141_113_44 or k141_161_22 or k141_209_50 or k141_93_44. MetaNetX MNXR100431.
- ATP + L-Glutamate + Ammonia -> ADP + L-Glutamine + Phosphate in the cytosol. Glutamine synthetase, encoded by k141_204_4.
- L-Glutamine + H2O -> L-Glutamate + H+ + Ammonia in the cytosol. Glutaminase, encoded by k141_140_23.
- ATP + L-Glutamate + TRNA (Glu) -> AMP + L-Glutamyl-tRNA(Glu) + Diphosphate in the cytosol. Glutamyl tRNA synthetase, encoded by k141_146_93.
- Glyoxylate + 2 H+ + NADH + Ammonia -> Glycine + H2O + NAD+ in the cytosol. Glycine oxidoreductase (NADH), encoded by k141_20_9.
- Glycine + H2O + O2 -> Glyoxylate + Hydrogen peroxide + H+ + Ammonia in the cytosol. Glycine oxidase, encoded by k141_212_17.

Genes: k141_32_16, k141_146_116, k141_168_244, k141_184_76, k141_190_131, k141_168_281, k141_184_65, k141_195_14, k141_26_6, k141_113_44, k141_116_11, k141_116_12, k141_20_9, k141_27_11, k141_63_191, k141_209_27, k141_1_126, k141_93_121, k141_116_10, k141_145_216, k141_203_147, k141_143_15, k141_203_80, k141_146_8, k141_93_241, k141_118_61, k141_167_91, k141_145_90, k141_204_4, k141_140_23, k141_146_93, k141_212_17, k141_161_22, k141_209_50, k141_93_44, k141_21_19, k141_184_45, k141_32_15, k141_1_67, k141_145_289, k141_118_126, k141_118_127, k141_203_111, k141_123_170, k141_184_72, k141_109_7, k141_27_7, k141_27_8, k141_118_132